Thermotoga maritima MSB8 (gregmedlock/community_modeling): Reactions with no subsystem
Organism: Thermotoga maritima MSB8
12 reactions and 6 genes.

1. Biomass Thermotoga - values taken from iJR904
   0.05 5-Methyltetrahydrofolate + 0.003495 Thermotoga maritima glycolipid 1 + 0.003495 Thermotoga maritima glycolipid 2 + 5e-05 Acetyl-CoA + 0.488 L-Alanine + 0.001 AMP + 0.281 L-Arginine + 0.458 L-Aspartate + 45.7318 ATP + 6e-06 CoA + 0.126 CTP + 0.087 L-Cysteine + 0.0247 DATP + 0.0254 DCTP + 0.0254 DGTP + 0.001398 13,14-Dimethyloctacosanedioic acid ACP (C30:0 ACP) + 0.001398 15,16-Dimethyltriacontanedioic acid ACP (C32:0 ACP) + 0.0247 DTTP + 1e-05 FAD + 0.25 L-Glutamine + 0.25 L-Glutamate + 0.582 Glycine + 0.154 Glycogen + 0.203 GTP + 45.5608 H2O + 0.09 L-Histidine + 0.276 L-Isoleucine + 0.428 L-Leucine + 0.326 L-Lysine + 0.146 L-Methionine + 0.00215 NAD+ + 5e-05 NADH + 0.00013 NADP+ + 0.0004 NADPH + 0.001398 1,2-dihexadecanoyl-sn-glycerol 3-phosphate + 0.0276 Peptidoglycan subunit of Thermotoga maritima + 0.001398 Phosphatidylglycerophosphate (dihexadecanoyl, n-C16:0) + 0.176 L-Phenylalanine + 0.21 L-Proline + 0.035 Putrescine + 0.205 L-Serine + 0.007 Spermidine + 3e-06 Succinyl-CoA + 0.241 L-Threonine + 0.054 L-Tryptophan + 0.131 L-Tyrosine + 0.001398 Undecaprenyl diphosphate + 0.136 UTP + 0.402 L-Valine => 45.5608 ADP + 45.5603 H+ + 45.5628 Phosphate + 0.7302 Diphosphate  (cytosol)

2. Deoxycytidine deaminase, EC 3.5.4.5
   Deoxycytidine + H2O + H+ => Deoxyuridine + Ammonium  (cytosol)
   Genes: TM0846

3. Dihydrodipicolinate reductase (NADH) reversible, EC 1.3.1.26
   2,3-Dihydrodipicolinate + H+ + NADH <=> NAD+ + 2,3,4,5-Tetrahydrodipicolinate  (cytosol)
   Genes: TM1520

4. Folylpolyglutamate synthetase TM, EC 6.3.2.17
   4 ATP + 4 L-Glutamate + 5,6,7,8-Tetrahydrofolate <=> 4 ADP + 4 H+ + 4 Phosphate + Tetrahydrofolyl Glu 2  (cytosol)
   Genes: TM0166

5. Hydrolysis of galactomannan (extracellular)
   Galactomannan (n=600 repeat units mannose, alpha-1,4 man) + 149 H2O => 150 Galactomannan(n=4 repeat units mannose, alpha-1,4 man)  (extracellular space)
   Genes: TM1227

6. Hydrolysis of galactomannan (extracellular)
   Galactomannan (n=600 repeat units mannose, alpha-1,4 man) + 99 H2O => 100 Galactomannan(n=6 repeat units mannose, alpha-1,4 man)  (extracellular space)
   Genes: TM1227

7. Hydrolysis of galactomannan (extracellular)
   Galactomannan (n=600 repeat units mannose, alpha-1,4 man) + 124 H2O => 75 Galactomannan(n=4 repeat units mannose, alpha-1,4 man) + 50 Galactomannan(n=6 repeat units mannose, alpha-1,4 man)  (extracellular space)
   Genes: TM1227

8. Glutamate dehydrogenase (NAD), EC 1.4.1.2, 1.4.1.3, 1.4.1.4
   L-Glutamate + H2O + NAD+ <=> 2-Oxoglutarate + 2 H+ + NADH + Ammonia  (cytosol)

9. Glutamate dehydrogenase NAD, EC 1.4.1.2, 1.4.1.3, 1.4.1.4
   L-Glutamate + H2O + NAD+ <=> 2-Oxoglutarate + H+ + NADH + Ammonium  (cytosol)
   Genes: TM1015

10. Hydrolysis of glucomannan (extracellular)
   Glucomannan (n=600 repeat units, glc beta-1,4 man) + 149 H2O => 150 Glucomannan (n=4 repeat units, glc beta-1,4 man)  (extracellular space)
   Genes: TM0305 and TM1227

11. Hydrolysis of glucomannan (extracellular)
   Glucomannan (n=600 repeat units, glc beta-1,4 man) + 99 H2O => 100 Glucomannan (n=6 repeat units, glc beta-1,4 man)  (extracellular space)
   Genes: TM0305 and TM1227

12. Hydrolysis of glucomannan (extracellular)
   Glucomannan (n=600 repeat units, glc beta-1,4 man) + 124 H2O => 75 Glucomannan (n=4 repeat units, glc beta-1,4 man) + 50 Glucomannan (n=6 repeat units, glc beta-1,4 man)  (extracellular space)
   Genes: TM0305 and TM1227

Genes: TM0846, TM1520, TM0166, TM1227, TM0305, TM1015